Lachnobacterium_bovis_NK4B19_[LacbovNK4B19_FD]-draft (thh32/MiMiC2): L-leucine degradation I
Organism: Lachnobacterium bovis NK4B19
3 reactions and 2 genes.

1. 3-Methylbutanoyl-CoA:(acceptor) 2,3-oxidoreductase (rxn02866_c0), EC 1.3.8.4
   H+ + FAD + Isovaleryl-CoA -> FADH2 + Dimethylacryloyl-CoA  (cytosol)
   Genes: scaffold00006_19454_18303

2. 3-Methylcrotonoyl-CoA:carbon-dioxide ligase (ADP-forming) (rxn02889_c0), EC 6.4.1.4
   ATP + H2CO3 + Dimethylacryloyl-CoA -> Phosphate + H+ + ADP + 3-Methylglutaconyl-CoA  (cytosol)
   Genes: scaffold00025_11629_12939

3. acyl-CoA dehydrogenase (isovaleryl-CoA) (rxn13659_c0), EC 1.3.8.4
   H+ + NADH + Dimethylacryloyl-CoA -> NAD + Isovaleryl-CoA  (cytosol)
   Genes: scaffold00006_19454_18303